Pathway: Metabolic pathways - Serpentinimonas raichei (part 7 of 7)
KEGG pathway cbaa01100
Organism: Serpentinimonas raichei (Prokaryotes > Bacteria > Betaproteobacteria > Serpentinimonas)
Projected from a reference pathway through KEGG orthologs, so not all of it need apply to this organism.

[Further reactions]
3-Oxopimeloyl-CoA <=> Glutaryl-CoA. 3-Oxopimeloyl-CoA + CoA <=> Glutaryl-CoA + Acetyl-CoA (R05586, EC 2.3.1.16). Catalysed by acetyl-CoA acyltransferase: SRAA_1207, fadA.
Biotin <=> Biotinyl-5'-AMP. ATP + Biotin <=> Diphosphate + Biotinyl-5'-AMP (R01074, EC 6.3.4.15). Catalysed by BirA family transcriptional regulator, biotin operon repressor / biotin---[acetyl-CoA-carboxylase] ligase: SRAA_2053.
Biotinyl-5'-AMP <=> Holo-[carboxylase]. Biotinyl-5'-AMP + Apo-[carboxylase] <=> AMP + Holo-[carboxylase] (R05145, EC 6.3.4.15). Catalysed by BirA family transcriptional regulator, biotin operon repressor / biotin---[acetyl-CoA-carboxylase] ligase: SRAA_2053.
Urea <=> Urea-1-carboxylate. ATP + Urea + HCO3- <=> ADP + Orthophosphate + Urea-1-carboxylate (R00774, EC 6.3.4.6). Catalysed by urea/guanidine carboxylase: SRAA_0219.
Urea-1-carboxylate <=> CO2. Urea-1-carboxylate + H2O <=> 2 CO2 + 2 Ammonia (R00005, EC 3.5.1.54). Catalysed by allophanate hydrolase: SRAA_0220.
Urea <=> HCO3-. Urea + 2 H2O <=> HCO3- + 2 Ammonia (R13420, EC 3.5.1.5). Catalysed by urease subunit alpha: ureC (SRAA_1945); urease subunit beta: ureB (SRAA_1944); urease subunit gamma: ureA (SRAA_1942).
HCO3- <=> CO2. HCO3- + H+ <=> CO2 + H2O (R10092, EC 4.2.1.1). Catalysed by carbonic anhydrase: SRAA_2314.
4a-Hydroxytetrahydrobiopterin <=> Dihydrobiopterin. 4a-Hydroxytetrahydrobiopterin <=> Dihydrobiopterin + H2O (R04734, EC 4.2.1.96). Catalysed by 4a-hydroxytetrahydrobiopterin dehydratase: SRAA_2258.
Tetrahydrobiopterin <=> 7,8-Dihydrobiopterin. Tetrahydrobiopterin + NADP+ <=> 7,8-Dihydrobiopterin + NADPH + H+ (R11765, EC 1.5.1.3). Catalysed by dihydrofolate reductase: SRAA_1556.
O-Acetyl-L-serine <=> S-Sulfo-L-cysteine. O-Acetyl-L-serine + Thiosulfate <=> S-Sulfo-L-cysteine + Acetate (R03132, EC 2.5.1.144). Catalysed by S-sulfo-L-cysteine synthase (O-acetyl-L-serine-dependent): cysM (SRAA_1524).
Reduced FMN <=> Prenylated FMNH2. Dimethylallyl phosphate + Reduced FMN <=> Prenylated FMNH2 + Orthophosphate (R11225, EC 2.5.1.129). Catalysed by flavin prenyltransferase: SRAA_0048.
2-Hydroxy-5-carboxymethylmuconate semialdehyde <=> 5-Carboxymethyl-2-hydroxymuconate. 2-Hydroxy-5-carboxymethylmuconate semialdehyde + NADP+ + H2O <=> 5-Carboxymethyl-2-hydroxymuconate + NADPH + H+ (R04419, EC 1.1.1.312). Catalysed by 2-hydroxy-4-carboxymuconate semialdehyde hemiacetal dehydrogenase: SRAA_1349.
Molybdoenzyme molybdenum cofactor <=> Guanylyl molybdenum cofactor. Molybdoenzyme molybdenum cofactor + GTP <=> Guanylyl molybdenum cofactor + Diphosphate (R11581, EC 2.7.7.77). Catalysed by molybdenum cofactor guanylyltransferase: SRAA_0075.
Molybdoenzyme molybdenum cofactor <=> Cytidylyl molybdenum cofactor. Molybdoenzyme molybdenum cofactor + CTP <=> Cytidylyl molybdenum cofactor + Diphosphate (R11582, EC 2.7.7.76). Catalysed by molybdenum cofactor cytidylyltransferase: SRAA_2288.
Propanoate <=> Propanoyl-CoA. ATP + Propanoate + CoA <=> AMP + Diphosphate + Propanoyl-CoA (R00925, EC 6.2.1.1, 6.2.1.17). Catalysed by acetyl-CoA synthetase: SRAA_1154, acs; propionyl-CoA synthetase: prpE (SRAA_1310).
Propanoate <=> Propanoyl phosphate. ATP + Propanoate <=> ADP + Propanoyl phosphate (R01353, EC 2.7.2.1). Catalysed by acetate kinase: SRAA_2206.
D-Tagatose 6-phosphate <=> D-Tagatose 1,6-bisphosphate. D-Tagatose 6-phosphate + ATP <=> D-Tagatose 1,6-bisphosphate + ADP (R03236, EC 2.7.1.11). Catalysed by ATP-dependent phosphofructokinase / diphosphate-dependent phosphofructokinase: SRAA_2250.
myo-Inositol 4-phosphate <=> myo-Inositol. myo-Inositol 4-phosphate + H2O <=> myo-Inositol + Orthophosphate (R01186, EC 3.1.3.25). Catalysed by myo-inositol-1(or 4)-monophosphatase: SRAA_0452.
4-Aminobutyraldehyde <=> 4-Aminobutanoate. 4-Aminobutyraldehyde + NAD+ + H2O <=> 4-Aminobutanoate + NADH + H+ (R02549, EC 1.2.1.-). Catalysed by 4-guanidinobutyraldehyde dehydrogenase / NAD-dependent aldehyde dehydrogenase: SRAA_2187.
Putrescine <=> 4-Aminobutyraldehyde. Putrescine + Pyruvate <=> 4-Aminobutyraldehyde + L-Alanine (R08714, EC 2.6.1.113). Catalysed by putrescine---pyruvate transaminase: SRAA_2192.
Creatinine <=> Creatine. Creatinine + H2O <=> Creatine (R01884, EC 3.5.2.10). Catalysed by creatinine amidohydrolase: SRAA_1991.
Parapyruvate <=> Pyruvate. Parapyruvate <=> 2 Pyruvate (R00008, EC 4.1.3.17). Catalysed by 4-hydroxy-4-methyl-2-oxoglutarate aldolase: SRAA_1353.
sn-Glycerol 3-phosphate <=> Glycerone phosphate. sn-Glycerol 3-phosphate + NAD+ <=> Glycerone phosphate + NADH + H+ (R00842, EC 1.1.1.94). Catalysed by glycerol-3-phosphate dehydrogenase (NAD(P)+): gpsA (SRAA_0843).
sn-Glycerol 3-phosphate <=> Glycerone phosphate. sn-Glycerol 3-phosphate + NADP+ <=> Glycerone phosphate + NADPH + H+ (R00844, EC 1.1.1.94). Catalysed by glycerol-3-phosphate dehydrogenase (NAD(P)+): gpsA.
sn-Glycerol 3-phosphate <=> Glycerol. ATP + Glycerol <=> ADP + sn-Glycerol 3-phosphate (R00847, EC 2.7.1.30). Catalysed by glycerol kinase: SRAA_0027.
sn-Glycerol 3-phosphate <=> Glycerone phosphate. sn-Glycerol 3-phosphate + FAD <=> Glycerone phosphate + FADH2 (R00848, EC 1.1.5.3). Catalysed by glycerol-3-phosphate dehydrogenase: SRAA_0029, SRAA_0700.
sn-Glycerol 3-phosphate <=> 1-Acyl-sn-glycerol 3-phosphate. Acyl phosphate + sn-Glycerol 3-phosphate <=> 1-Acyl-sn-glycerol 3-phosphate + Orthophosphate (R12241, EC 2.3.1.275). Catalysed by acyl phosphate:glycerol-3-phosphate acyltransferase: SRAA_1497.
Acylglycerone phosphate <=> O-Alkylglycerone phosphate. Acylglycerone phosphate + Long-chain alcohol <=> O-Alkylglycerone phosphate + Long-chain acid anion (R04311, EC 2.5.1.26). Catalysed by alkyldihydroxyacetonephosphate synthase: SRAA_0701.
1,2-Diacyl-sn-glycerol <=> Phosphatidate. ATP + 1,2-Diacyl-sn-glycerol <=> ADP + Phosphatidate (R02240, EC 2.7.1.107). Catalysed by diacylglycerol kinase (ATP): SRAA_1583.
CDP-diacylglycerol <=> Phosphatidylglycerophosphate. CDP-diacylglycerol + sn-Glycerol 3-phosphate <=> CMP + Phosphatidylglycerophosphate (R01801, EC 2.7.8.5). Catalysed by CDP-diacylglycerol---glycerol-3-phosphate 3-phosphatidyltransferase: SRAA_1001.
Phosphatidylglycerophosphate <=> Phosphatidylglycerol. Phosphatidylglycerophosphate + H2O <=> Phosphatidylglycerol + Orthophosphate (R02029, EC 3.1.3.27). Catalysed by phosphatidylglycerophosphatase A: SRAA_2060.
CDP-diacylglycerol + Phosphatidylglycerol <=> Cardiolipin. Phosphatidylglycerol + CDP-diacylglycerol <=> Cardiolipin + CMP (R02030, EC 2.7.8.41). Catalysed by cardiolipin synthase (CMP-forming): SRAA_1001.
Cardiolipin <=> Phosphatidylglycerol. 2 Phosphatidylglycerol <=> Cardiolipin + Glycerol (R07390, EC 2.7.8.-). Catalysed by cardiolipin synthase A/B: SRAA_0834.
D-Glucose 6-phosphate <=> D-Glucose. ATP + D-Glucose <=> ADP + D-Glucose 6-phosphate (R00299, EC 2.7.1.2). Catalysed by glucokinase: SRAA_0943.
D-Glucose 6-phosphate <=> D-Fructose 6-phosphate (R00771, EC 5.3.1.9). Catalysed by glucose-6-phosphate isomerase: SRAA_0929.
Cys-Gly <=> Glycine + L-Cysteine. Cys-Gly + H2O <=> L-Cysteine + Glycine (R00899, EC 3.4.11.1, 3.4.11.2). Catalysed by leucyl aminopeptidase: SRAA_0417; aminopeptidase N: SRAA_1159.
Glutathione <=> R-S-Glutathione. RX + Glutathione <=> Halide + R-S-Glutathione (R03522, EC 2.5.1.18). Catalysed by glutathione S-transferase: SRAA_0927, SRAA_1982, SRAA_2048.
R-S-Cysteinylglycine <=> S-Substituted L-cysteine. R-S-Cysteinylglycine + H2O <=> S-Substituted L-cysteine + Glycine (R04951, EC 3.4.11.1, 3.4.11.2). Catalysed by leucyl aminopeptidase: SRAA_0417; aminopeptidase N: SRAA_1159.
Glutathione disulfide <=> Glutathione. 2 Glutathione + NADP+ <=> Glutathione disulfide + NADPH + H+ (R00115, EC 1.8.1.7). Catalysed by glutathione reductase (NADPH): SRAA_1880.
Glutathione disulfide <=> Glutathione. 2 Glutathione + ROOH <=> Glutathione disulfide + H2O + ROH (R12578, EC 1.11.1.27). Catalysed by glutaredoxin/glutathione-dependent peroxiredoxin: SRAA_2104.
Nitroalkane <=> Nitrite. Ethylnitronate + Oxygen + Reduced FMN <=> Acetaldehyde + Nitrite + FMN + H2O (R00025, EC 1.13.12.16). Catalysed by nitronate monooxygenase: SRAA_0063, SRAA_1316.
(R)-Malate <=> Pyruvate. (R)-Malate + NAD+ <=> Pyruvate + CO2 + NADH + H+ (R00215, EC 1.1.1.83). Catalysed by tartrate dehydrogenase/decarboxylase / D-malate dehydrogenase: SRAA_1005.
4-Carboxy-4-hydroxy-2-oxoadipate <=> Oxaloacetate. 4-Carboxy-4-hydroxy-2-oxoadipate <=> Oxaloacetate + Pyruvate (R00350, EC 4.1.3.17). Catalysed by 4-hydroxy-4-methyl-2-oxoglutarate aldolase: SRAA_1353.
4-Hydroxy-2-oxoglutarate <=> Glyoxylate. 4-Hydroxy-2-oxoglutarate <=> Pyruvate + Glyoxylate (R00470, EC 4.1.3.42). Catalysed by 2-dehydro-3-deoxyphosphogluconate aldolase / (4S)-4-hydroxy-2-oxoglutarate aldolase: SRAA_0930.
L-Asparagine <=> L-Aspartate. L-Asparagine + H2O <=> L-Aspartate + Ammonia (R00485, EC 3.5.1.1). Catalysed by L-asparaginase: SRAA_0952.
ITP <=> IMP. ITP + H2O <=> IMP + Diphosphate (R00720, EC 3.6.1.66). Catalysed by XTP/dITP diphosphohydrolase: SRAA_1259.
ITP <=> IDP. ATP + IDP <=> ADP + ITP (R00722, EC 2.7.4.6). Catalysed by nucleoside-diphosphate kinase: ndk.
Ethanol <=> Acetaldehyde. Ethanol + NAD+ <=> Acetaldehyde + NADH + H+ (R00754, EC 1.1.1.1). Catalysed by alcohol / (R,R)-butanediol / aldehyde dehydrogenase: SRAA_2122.
O-Acetyl-L-homoserine <=> L-Homocysteine. O-Acetyl-L-homoserine + Hydrogen sulfide <=> L-Homocysteine + Acetate (R01287, EC 2.5.1.49). Catalysed by O-acetylhomoserine (thiol)-lyase: SRAA_0903.
Acyl-[acyl-carrier protein] <=> trans-2,3-Dehydroacyl-[acyl-carrier protein]. Acyl-[acyl-carrier protein] + NADP+ <=> trans-2,3-Dehydroacyl-[acyl-carrier protein] + NADPH + H+ (R01404, EC 1.3.1.10). Catalysed by enoyl-[acyl-carrier protein] reductase I: SRAA_0657, fabI.
Cob(I)alamin <=> Cobamide coenzyme. ATP + Cob(I)alamin <=> Triphosphate + Cobamide coenzyme (R01492, EC 2.5.1.17). Catalysed by cob(I)alamin adenosyltransferase: SRAA_2176; cob(I)alamin adenosyltransferase: SRAA_0430.
Deoxycytidine <=> dCMP. dCMP + H2O <=> Deoxycytidine + Orthophosphate (R01664, EC 3.1.3.5). Catalysed by 5'-nucleotidase: SRAA_1770, SRAA_1860; 5'/3'-nucleotidase: surE.
Pyridoxal <=> Pyridoxamine. Pyridoxamine + H2O + Oxygen <=> Pyridoxal + Ammonia + Hydrogen peroxide (R01710, EC 1.4.3.5). Catalysed by pyridoxamine 5'-phosphate oxidase: pdxH.
Pyridoxal <=> Pyridoxine. Pyridoxine + Oxygen <=> Pyridoxal + Hydrogen peroxide (R01711, EC 1.4.3.5). Catalysed by pyridoxamine 5'-phosphate oxidase: pdxH.
(R)-S-Lactoylglutathione <=> (R)-Lactate. (R)-S-Lactoylglutathione + H2O <=> Glutathione + (R)-Lactate (R01736, EC 3.1.2.6). Catalysed by hydroxyacylglutathione hydrolase: SRAA_0605, SRAA_1868.
2-Keto-D-gluconic acid <=> D-Gluconic acid. D-Gluconic acid + NADP+ <=> 2-Keto-D-gluconic acid + NADPH + H+ (R01739, EC 1.1.1.215). Catalysed by glyoxylate/hydroxypyruvate/2-ketogluconate reductase: SRAA_0988.
O-Acetyl-L-homoserine <=> L-Homoserine. Acetyl-CoA + L-Homoserine <=> CoA + O-Acetyl-L-homoserine (R01776, EC 2.3.1.31). Catalysed by homoserine O-acetyltransferase/O-succinyltransferase: metX.
O-Acetyl-L-homoserine <=> L-Homocysteine. O-Acetyl-L-homoserine + Thiosulfate + Thioredoxin + H+ <=> L-Homocysteine + Sulfite + Thioredoxin disulfide + Acetate (R02026). Catalysed by O-acetylhomoserine (thiol)-lyase: SRAA_0903.
Nicotinamide-beta-riboside <=> Nicotinamide D-ribonucleotide. Nicotinamide D-ribonucleotide + H2O <=> Nicotinamide-beta-riboside + Orthophosphate (R02323, EC 3.1.3.5). Catalysed by 5'-nucleotidase: SRAA_1770, SRAA_1860; 5'/3'-nucleotidase: surE.
Nicotinamide D-ribonucleotide <=> NAD+. ATP + Nicotinamide D-ribonucleotide <=> Diphosphate + NAD+ (R00137, EC 2.7.7.18). Catalysed by nicotinate-nucleotide adenylyltransferase: SRAA_0793.
Nicotinamide D-ribonucleotide <=> Nicotinate D-ribonucleotide. Nicotinamide D-ribonucleotide + H2O <=> Nicotinate D-ribonucleotide + Ammonia (R02322, EC 3.5.1.42). Catalysed by nicotinamide-nucleotide amidase: SRAA_2059.
Deoxyuridine <=> dUMP. dUMP + H2O <=> Deoxyuridine + Orthophosphate (R02102, EC 3.1.3.5). Catalysed by 5'-nucleotidase: SRAA_1770, SRAA_1860; 5'/3'-nucleotidase: surE.
(R)-S-Lactoylglutathione <=> Methylglyoxal. (R)-S-Lactoylglutathione <=> Glutathione + Methylglyoxal (R02530, EC 4.4.1.5). Catalysed by lactoylglutathione lyase: SRAA_0978, SRAA_1231.
beta-D-Fructose 6-phosphate <=> alpha-D-Glucose 6-phosphate. alpha-D-Glucose 6-phosphate <=> beta-D-Fructose 6-phosphate (R02740, EC 5.3.1.9). Catalysed by glucose-6-phosphate isomerase: SRAA_0929.
3-Oxoacyl-[acyl-carrier protein] <=> (3R)-3-Hydroxyacyl-[acyl-carrier protein]. (3R)-3-Hydroxyacyl-[acyl-carrier protein] + NADP+ <=> 3-Oxoacyl-[acyl-carrier protein] + NADPH + H+ (R02767, EC 1.1.1.100). Catalysed by 3-oxoacyl-[acyl-carrier protein] reductase: SRAA_0705, SRAA_0814, fabG, SRAA_1787.
(3R)-3-Hydroxyacyl-[acyl-carrier protein] <=> trans-2,3-Dehydroacyl-[acyl-carrier protein]. (3R)-3-Hydroxyacyl-[acyl-carrier protein] <=> trans-2,3-Dehydroacyl-[acyl-carrier protein] + H2O (R10208, EC 4.2.1.59). Catalysed by 3-hydroxyacyl-[acyl-carrier-protein] dehydratase: SRAA_0731.
UDP-N-acetylmuramoyl-L-alanine <=> UDP-N-acetylmuramoyl-L-alanyl-D-glutamate. ATP + UDP-N-acetylmuramoyl-L-alanine + D-Glutamate <=> ADP + Orthophosphate + UDP-N-acetylmuramoyl-L-alanyl-D-glutamate (R02783, EC 6.3.2.9). Catalysed by UDP-N-acetylmuramoylalanine--D-glutamate ligase: SRAA_2004.
UDP-N-acetylmuramoyl-L-alanyl-gamma-D-glutamyl-L-lysine <=> UDPMurNAc(oyl-L-Ala-D-gamma-Glu-L-Lys-D-Ala-D-Ala). ATP + UDP-N-acetylmuramoyl-L-alanyl-gamma-D-glutamyl-L-lysine + D-Alanyl-D-alanine <=> ADP + Orthophosphate + UDPMurNAc(oyl-L-Ala-D-gamma-Glu-L-Lys-D-Ala-D-Ala) (R04573, EC 6.3.2.10). Catalysed by UDP-N-acetylmuramoyl-tripeptide--D-alanyl-D-alanine ligase: SRAA_2006.
UDPMurNAc(oyl-L-Ala-D-gamma-Glu-L-Lys-D-Ala-D-Ala) <=> MurAc(oyl-L-Ala-D-gamma-Glu-L-Lys-D-Ala-D-Ala)-diphospho-undecaprenol. UDPMurNAc(oyl-L-Ala-D-gamma-Glu-L-Lys-D-Ala-D-Ala) + di-trans,poly-cis-Undecaprenyl phosphate <=> UMP + MurAc(oyl-L-Ala-D-gamma-Glu-L-Lys-D-Ala-D-Ala)-diphospho-undecaprenol (R05629, EC 2.7.8.13). Catalysed by phospho-N-acetylmuramoyl-pentapeptide-transferase: mraY.
MurAc(oyl-L-Ala-D-gamma-Glu-L-Lys-D-Ala-D-Ala)-diphospho-undecaprenol <=> Undecaprenyl-diphospho-N-acetylmuramoyl-(N-acetylglucosamine)-L-alanyl-gamma-D-glutamyl-L-lysyl-D-alanyl-D-alanine. MurAc(oyl-L-Ala-D-gamma-Glu-L-Lys-D-Ala-D-Ala)-diphospho-undecaprenol + UDP-N-acetyl-alpha-D-glucosamine <=> Undecaprenyl-diphospho-N-acetylmuramoyl-(N-acetylglucosamine)-L-alanyl-gamma-D-glutamyl-L-lysyl-D-alanyl-D-alanine + UDP (R05662, EC 2.4.1.227). Catalysed by UDP-N-acetylglucosamine--N-acetylmuramyl-(pentapeptide) pyrophosphoryl-undecaprenol N-acetylglucosamine transferase: murG.
XTP <=> Xanthosine 5'-phosphate. XTP + H2O <=> Xanthosine 5'-phosphate + Diphosphate (R02720, EC 3.6.1.66). Catalysed by XTP/dITP diphosphohydrolase: SRAA_1259.
Pantetheine <=> Pantetheine 4'-phosphate. ATP + Pantetheine <=> ADP + Pantetheine 4'-phosphate (R02971, EC 2.7.1.33). Catalysed by type III pantothenate kinase: SRAA_0253.
UDP-N-acetylmuramoyl-L-alanine <=> UDP-N-acetylmuramate. ATP + UDP-N-acetylmuramate + L-Alanine <=> ADP + Orthophosphate + UDP-N-acetylmuramoyl-L-alanine (R03193, EC 6.3.2.8). Catalysed by UDP-N-acetylmuramate--alanine ligase: murC (SRAA_2001).
3'-AMP <=> Adenosine. 3'-AMP + H2O <=> Adenosine + Orthophosphate (R01562, EC 3.1.3.6). Catalysed by 5'/3'-nucleotidase: surE.
3'-UMP <=> Uridine. 3'-UMP + H2O <=> Uridine + Orthophosphate (R01877, EC 3.1.3.6). Catalysed by 5'/3'-nucleotidase: surE.
Carbamate <=> Carbamoyl phosphate. ATP + Carbamate <=> ADP + Carbamoyl phosphate (R01395, EC 6.3.5.5). Catalysed by carbamoyl-phosphate synthase large subunit: carB; carbamoyl-phosphate synthase small subunit: carA.
Glutaminyl-tRNA <=> L-Glutamine. ATP + L-Glutamine + tRNA(Gln) <=> AMP + Diphosphate + Glutaminyl-tRNA (R03652, EC 6.1.1.18). Catalysed by glutaminyl-tRNA synthetase: SRAA_0908.
Phylloquinone <=> Phylloquinol. Phylloquinone + NADH + H+ <=> Phylloquinol + NAD+ (R03816, EC 1.6.5.2). Catalysed by NAD(P)H dehydrogenase (quinone): SRAA_1541.
Glutaminyl-tRNA <=> L-Glutamyl-tRNA(Gln). Glutaminyl-tRNA + L-Glutamate + Orthophosphate + ADP <=> L-Glutamyl-tRNA(Gln) + L-Glutamine + ATP + H2O (R03905, EC 6.3.5.7). Catalysed by aspartyl-tRNA(Asn)/glutamyl-tRNA(Gln) amidotransferase subunit A: gatA (SRAA_1765); aspartyl-tRNA(Asn)/glutamyl-tRNA(Gln) amidotransferase subunit B: gatB (SRAA_1766); aspartyl-tRNA(Asn)/glutamyl-tRNA(Gln) amidotransferase subunit C: gatC (SRAA_1764).
3'-CMP <=> Cytidine. 3'-CMP + H2O <=> Cytidine + Orthophosphate (R02370, EC 3.1.3.6). Catalysed by 5'/3'-nucleotidase: surE.
3-Hydroxyisovaleryl-CoA <=> 3-Methylcrotonyl-CoA. 3-Hydroxyisovaleryl-CoA <=> 3-Methylcrotonyl-CoA + H2O (R04137, EC 4.2.1.17). Catalysed by enoyl-CoA hydratase: paaG.
(2S,3S)-3-Hydroxy-2-methylbutanoyl-CoA <=> 2-Methylbut-2-enoyl-CoA. (2S,3S)-3-Hydroxy-2-methylbutanoyl-CoA <=> 2-Methylbut-2-enoyl-CoA + H2O (R04204, EC 4.2.1.17). Catalysed by enoyl-CoA hydratase: paaG.
2-Methylbut-2-enoyl-CoA <=> (S)-2-Methylbutanoyl-CoA. (S)-2-Methylbutanoyl-CoA + Acceptor <=> 2-Methylbut-2-enoyl-CoA + Reduced acceptor (R03172, EC 1.3.8.1, 1.3.8.7). Catalysed by butyryl-CoA dehydrogenase: SRAA_1817; acyl-CoA dehydrogenase: SRAA_0665.
2-Hydroxy-2-hydropyrone-4,6-dicarboxylate <=> 2-Pyrone-4,6-dicarboxylate. 2-Hydroxy-2-hydropyrone-4,6-dicarboxylate + NAD+ <=> 2-Pyrone-4,6-dicarboxylate + NADH + H+ (R04278, EC 1.1.1.312). Catalysed by 2-hydroxy-4-carboxymuconate semialdehyde hemiacetal dehydrogenase: SRAA_1349.
2-Pyrone-4,6-dicarboxylate <=> (1E)-4-Oxobut-1-ene-1,2,4-tricarboxylate. 2-Pyrone-4,6-dicarboxylate + H2O <=> (1E)-4-Oxobut-1-ene-1,2,4-tricarboxylate (R04277, EC 3.1.1.57). Catalysed by 2-pyrone-4,6-dicarboxylate lactonase: SRAA_1352.
2-Hydroxy-2-hydropyrone-4,6-dicarboxylate <=> 2-Pyrone-4,6-dicarboxylate. 2-Hydroxy-2-hydropyrone-4,6-dicarboxylate + NADP+ <=> 2-Pyrone-4,6-dicarboxylate + NADPH + H+ (R04279, EC 1.1.1.312). Catalysed by 2-hydroxy-4-carboxymuconate semialdehyde hemiacetal dehydrogenase: SRAA_1349.
4-Carboxy-4-hydroxy-2-oxoadipate <=> (1E)-4-Oxobut-1-ene-1,2,4-tricarboxylate. 4-Carboxy-4-hydroxy-2-oxoadipate <=> (1E)-4-Oxobut-1-ene-1,2,4-tricarboxylate + H2O (R04478, EC 4.2.1.83). Catalysed by 4-oxalmesaconate hydratase: SRAA_1354.
3-(3-Hydroxyphenyl)propanoic acid <=> 3-(2,3-Dihydroxyphenyl)propanoate. 3-(3-Hydroxyphenyl)propanoic acid + Oxygen + NADH + H+ <=> 3-(2,3-Dihydroxyphenyl)propanoate + H2O + NAD+ (R06786, EC 1.14.13.127). Catalysed by 3-(3-hydroxy-phenyl)propionate hydroxylase: SRAA_1361.
Phenylpropanoate <=> cis-3-(Carboxy-ethyl)-3,5-cyclo-hexadiene-1,2-diol. Phenylpropanoate + Oxygen + NADH + H+ <=> cis-3-(Carboxy-ethyl)-3,5-cyclo-hexadiene-1,2-diol + NAD+ (R06782, EC 1.14.12.19). Catalysed by 3-phenylpropionate/trans-cinnamate dioxygenase ferredoxin reductase component: SRAA_1072.
L-Selenocystathionine <=> Selenohomocysteine. L-Selenocystathionine + H2O <=> Selenohomocysteine + Ammonia + Pyruvate (R04941, EC 4.4.1.13). Catalysed by cysteine-S-conjugate beta-lyase: SRAA_0682.
Selenohomocysteine <=> L-Selenomethionine. Selenohomocysteine + 5-Methyltetrahydropteroyltri-L-glutamate <=> L-Selenomethionine + Tetrahydropteroyltri-L-glutamate (R09365, EC 2.1.1.13, 2.1.1.14). Catalysed by 5-methyltetrahydrofolate--homocysteine methyltransferase: SRAA_1961, SRAA_2360; 5-methyltetrahydropteroyltriglutamate--homocysteine methyltransferase: SRAA_1076.
L-Selenomethionine <=> Selenomethionyl-tRNA(Met). ATP + L-Selenomethionine + tRNA(Met) <=> AMP + Diphosphate + Selenomethionyl-tRNA(Met) (R04773, EC 6.1.1.10). Catalysed by methionyl-tRNA synthetase: metG (SRAA_1295).
Guanosine 3'-phosphate <=> Guanosine. Guanosine 3'-phosphate + H2O <=> Guanosine + Orthophosphate (R02148, EC 3.1.3.6). Catalysed by 5'/3'-nucleotidase: surE.
trans-3-Chloro-2-propene-1-ol <=> trans-1,3-Dichloropropene. trans-1,3-Dichloropropene + H2O <=> trans-3-Chloro-2-propene-1-ol + Hydrochloric acid (R05367, EC 3.8.1.5). Catalysed by haloalkane dehalogenase: SRAA_1219.
cis-3-Chloro-2-propene-1-ol <=> cis-1,3-Dichloropropene. cis-1,3-Dichloropropene + H2O <=> cis-3-Chloro-2-propene-1-ol + Hydrochloric acid (R05368, EC 3.8.1.5). Catalysed by haloalkane dehalogenase: SRAA_1219.
2-Chloroethanol <=> 1,2-Dichloroethane. 1,2-Dichloroethane + H2O <=> 2-Chloroethanol + Hydrochloric acid (R05284, EC 3.8.1.5). Catalysed by haloalkane dehalogenase: SRAA_1219.
cis-2-Chloro-4-carboxymethylenebut-2-en-1,4-olide <=> 2-Chloromaleylacetate. cis-2-Chloro-4-carboxymethylenebut-2-en-1,4-olide + H2O <=> 2-Chloromaleylacetate (R05511, EC 3.1.1.45). Catalysed by carboxymethylenebutenolidase: SRAA_0167.
(R,R)-Tartaric acid <=> 2-Hydroxy-3-oxosuccinate. (R,R)-Tartaric acid + NAD+ <=> 2-Hydroxy-3-oxosuccinate + NADH + H+ (R06180, EC 1.1.1.93). Catalysed by tartrate dehydrogenase/decarboxylase / D-malate dehydrogenase: SRAA_1005.
4-Fluoromuconolactone <=> 2-Maleylacetate. 4-Fluoromuconolactone + H2O <=> 2-Maleylacetate + Hydrofluoric acid (R08121, EC 3.1.1.45). Catalysed by carboxymethylenebutenolidase: SRAA_0167.
(S)-2-Aminobutanoate <=> 2-Oxobutanoate. (S)-2-Aminobutanoate + 2-Oxoglutarate <=> 2-Oxobutanoate + L-Glutamate (R10991, EC 2.6.1.42). Catalysed by branched-chain amino acid aminotransferase: SRAA_0331.
(S)-2-Aminobutanoate <=> gamma-L-Glutamyl-L-2-aminobutyrate. ATP + L-Glutamate + (S)-2-Aminobutanoate <=> ADP + Orthophosphate + gamma-L-Glutamyl-L-2-aminobutyrate (R10993, EC 6.3.2.2). Catalysed by glutamate---cysteine ligase: SRAA_1841.
gamma-L-Glutamyl-L-2-aminobutyrate <=> Ophthalmate. ATP + gamma-L-Glutamyl-L-2-aminobutyrate + Glycine <=> ADP + Orthophosphate + Ophthalmate (R10994, EC 6.3.2.3). Catalysed by glutathione synthase: gshB.
H. pylori KDO2-lipid IVA <=> Stearoyl-KDO2-lipid IVA. Octadecanoyl-[acyl-carrier protein] + H. pylori KDO2-lipid IVA <=> Stearoyl-KDO2-lipid IVA + Acyl-carrier protein (R12193, EC 2.3.1.-). Catalysed by Kdo2-lipid IVA lauroyltransferase/acyltransferase: SRAA_0261, SRAA_2186.
Acyl-[acyl-carrier protein] <=> Acyl phosphate. Acyl-[acyl-carrier protein] + Orthophosphate <=> Acyl phosphate + Acyl-carrier protein (R12240, EC 2.3.1.274). Catalysed by phosphate acyltransferase: SRAA_1724.
Acyl-[acyl-carrier protein] + Malonyl-[acyl-carrier protein] <=> 3-Oxoacyl-[acyl-carrier protein] + CO2 + Acyl-carrier protein (R02768, EC 2.3.1.179). Catalysed by 3-oxoacyl-[acyl-carrier-protein] synthase II: fabF1.
1,3,4,6-Tetrachloro-1,4-cyclohexadiene + H2O <=> 2,4,5-Trichloro-2,5-cyclohexadiene-1-ol + Hydrochloric acid (R05369, EC 3.8.1.5). Catalysed by haloalkane dehalogenase: SRAA_1219.
2,4,5-Trichloro-2,5-cyclohexadiene-1-ol + H2O <=> 2,5-Dichloro-2,5-cyclohexadiene-1,4-diol + Hydrochloric acid (R05370, EC 3.8.1.5). Catalysed by haloalkane dehalogenase: SRAA_1219.

[Other genes on the map]
SRAA_0853: Cbb3-type cytochrome oxidase, subunit 1 [K00404; EC 7.1.1.9]
SRAA_0854: Cbb3-type cytochrome oxidase, cytochrome c subunit [K00405]
SRAA_0856: cytochrome c, mono- and diheme variants [K00406]
SRAA_0855: Cbb3-type cytochrome oxidase, subunit 3 [K00407]
petA (SRAA_1623): Rieske Fe-S protein [K00411; EC 7.1.1.8]
SRAA_1622: cytochrome b subunit of the bc complex [K00412]
SRAA_1621: cytochrome c1 [K00413]
SRAA_0149: fatty-acid desaturase [K00507; EC 1.14.19.1]
SRAA_0011: F0F1-type ATP synthase, subunit a [K02108]
SRAA_0013: F0F1-type ATP synthase, subunit b [K02109]
SRAA_0012: F0F1-type ATP synthase, subunit c/Archaeal/vacuolar-type H+-ATPase, subunit K [K02110]
atpF1A (SRAA_0015): F0F1-type ATP synthase, alpha subunit [K02111; EC 7.1.2.2, 7.2.2.1]
atpF1B (SRAA_0017): F0F1-type ATP synthase, beta subunit [K02112; EC 7.1.2.2, 7.2.2.1]
SRAA_0014: F0F1-type ATP synthase, delta subunit [K02113]
atpC (SRAA_0018): F0F1-type ATP synthase, epsilon subunit [K02114]
atpF1G (SRAA_0016): F0F1-type ATP synthase, gamma subunit [K02115]
SRAA_0328: lipid A core - O-antigen ligase and related enzymes [K02847; EC 2.4.99.26]
SRAA_2008: cell division protein FtsI/penicillin-binding protein 2 [K03587; EC 3.4.16.4]
SRAA_1993: membrane carboxypeptidase, penicillin-binding protein [K03814; EC 2.4.99.28]
SRAA_2261: phenylpropionate dioxygenase and related ring-hydroxylating dioxygenase, large terminal subunit [K03862; EC 1.14.13.82]
SRAA_0268: membrane carboxypeptidase/penicillin-binding protein [K05366; EC 2.4.99.28, 3.4.16.4]
SRAA_1760: cell division protein FtsI/penicillin-binding protein 2 [K05515; EC 3.4.16.4]
SRAA_2123: D-alanyl-D-alanine carboxypeptidase [K07258; EC 3.4.16.4]
SRAA_2240: D-alanyl-D-alanine carboxypeptidase [K07259; EC 3.4.16.4, 3.4.21.-]
SRAA_1168: cytochrome c551/c552 [K08738]
SRAA_0050: putative lipid carrier protein [K24843]

[Modules complete in this genome]
Valine/isoleucine biosynthesis, pyruvate => valine / 2-oxobutanoate => isoleucine (M00019)
Serine biosynthesis, glycerate-3P => serine (M00020)
Shikimate pathway, phosphoenolpyruvate + erythrose-4P => chorismate (M00022)
Tryptophan biosynthesis, chorismate => tryptophan (M00023)
Phenylalanine biosynthesis, chorismate => phenylpyruvate => phenylalanine (M00024)
Tyrosine biosynthesis, chorismate => HPP => tyrosine (M00025)
Tetrahydrofolate biosynthesis, GTP => THF (M00126)
Histidine biosynthesis, PRPP => histidine (M00026)
Ornithine biosynthesis, glutamate => ornithine (M00028)
De novo purine biosynthesis, PRPP + glutamine => IMP (M00048)
Adenine ribonucleotide biosynthesis, IMP => ADP,ATP (M00049)
Guanine ribonucleotide biosynthesis, IMP => GDP,GTP (M00050)
Pyrimidine ribonucleotide biosynthesis, UMP => UDP/UTP,CDP/CTP (M00052)
Cytochrome c oxidase, cbb3-type (M00156)
Deoxyribonucleotide biosynthesis, ADP/GDP/CDP/UDP => dATP/dGTP/dCTP/dUTP (M00053)
beta-Oxidation, acyl-CoA synthesis (M00086)
CMP-KDO biosynthesis, ribulose-5P => CMP-KDO (M00063)
NADH:quinone oxidoreductase, prokaryotes (M00144)
Succinate dehydrogenase, prokaryotes (M00149)
Citrate cycle, first carbon oxidation, oxaloacetate => 2-oxoglutarate (M00010)
Citrate cycle, second carbon oxidation, 2-oxoglutarate => oxaloacetate (M00011)
Glyoxylate cycle (M00012)
Glycolysis, core module involving three-carbon compounds (M00002)
Gluconeogenesis, oxaloacetate => fructose-6P (M00003)
PRPP biosynthesis, ribose-5P => PRPP (M00005)
Glycolysis (Embden-Meyerhof pathway), glucose => pyruvate (M00001)
NAD biosynthesis, aspartate => quinolinate => NAD (M00115)
Glutathione biosynthesis, glutamate => glutathione (M00118)
Pentose phosphate pathway, non-oxidative phase, fructose-6P => ribose-5P (M00007)
Entner-Doudoroff pathway, glucose-6P => glyceraldehyde-3P + pyruvate (M00008)
Citrate cycle (TCA cycle, Krebs cycle) (M00009)
Proline biosynthesis, glutamate => proline (M00015)
Lysine biosynthesis, succinyl-DAP pathway, aspartate => lysine (M00016)
Threonine biosynthesis, aspartate => homoserine => threonine (M00018)
Coenzyme A biosynthesis, pantothenate => CoA (M00120)
Heme biosynthesis, plants and bacteria, glutamate => heme (M00121)
Cobalamin biosynthesis, cobyrinate a,c-diamide => cobalamin (M00122)
Biotin biosynthesis, pimeloyl-ACP/CoA => biotin (M00123)
Cytochrome bc1 complex respiratory unit (M00151)
Glycine cleavage system (M00621)
Assimilatory nitrate reduction, nitrate => ammonia (M00531)
Isoleucine biosynthesis, threonine => 2-oxobutanoate => isoleucine (M00570)
F-type ATPase, prokaryotes and chloroplasts (M00157)
Phosphate acetyltransferase-acetate kinase pathway, acetyl-CoA => acetate (M00579)
Leucine biosynthesis, 2-oxoisovalerate => 2-oxoisocaproate (M00432)
Fatty acid biosynthesis, initiation (M00082)
Fatty acid biosynthesis, elongation (M00083)
CAM (Crassulacean acid metabolism), dark (M00168)
Pyruvate oxidation, pyruvate => acetyl-CoA (M00307)
beta-Oxidation (M00087)
Phosphatidylcholine (PC) biosynthesis, PE => PC (M00091)
Phosphatidylethanolamine (PE) biosynthesis, PA => PS => PE (M00093)
CAM (Crassulacean acid metabolism), light (M00169)
Arginine biosynthesis, ornithine => arginine (M00844)
dTDP-L-Rha biosynthesis, Glc-1P => dTDP-L-Rha (M00793)
Lipoic acid biosynthesis, plants and bacteria, octanoyl-ACP => dihydrolipoyl-E2/H (M00881)
Molybdenum cofactor biosynthesis, GTP => molybdenum cofactor (M00880)
Pyrimidine deoxyribonucleotide biosynthesis, UDP => dTTP (M00938)
UDP-L-FucNAc biosynthesis, UDP-GlcNAc => UDP-L-FucNAc (M00923)
UDP-GlcNAc biosynthesis, prokaryotes, Fru-6P => UDP-GlcNAc (M00909)
UDP-MurNAc biosynthesis, Fru-6P => UDP-MurNAc (M00995)
PreQ1 biosynthesis, GTP => 7-Aminomethyl-7-deazaguanine (M00988)
UDP-MurNAc biosynthesis, anhMurNAc => UDP-MurNAc (M00996)
Sulfide oxidation, sulfide => sulfur (M00985)

[Related pathways]
Glycolysis / Gluconeogenesis; Citrate cycle (TCA cycle); Pentose phosphate pathway; Fructose and mannose metabolism; Galactose metabolism; Fatty acid biosynthesis; Fatty acid degradation; Ubiquinone and other terpenoid-quinone biosynthesis; Oxidative phosphorylation; Arginine biosynthesis; Purine metabolism; Pyrimidine metabolism; Alanine, aspartate and glutamate metabolism; Glycine, serine and threonine metabolism; Monobactam biosynthesis; Cysteine and methionine metabolism; Valine, leucine and isoleucine degradation; Valine, leucine and isoleucine biosynthesis; Lysine biosynthesis; Lysine degradation; Arginine and proline metabolism; Carbapenem biosynthesis; Histidine metabolism; Tyrosine metabolism; Phenylalanine metabolism; Chlorocyclohexane and chlorobenzene degradation; Benzoate degradation; Fluorobenzoate degradation; Tryptophan metabolism; Phenylalanine, tyrosine and tryptophan biosynthesis; Novobiocin biosynthesis; beta-Alanine metabolism; Taurine and hypotaurine metabolism; Selenocompound metabolism; Cyanoamino acid metabolism; D-Amino acid metabolism; Glutathione metabolism; Starch and sucrose metabolism; Amino sugar and nucleotide sugar metabolism; Streptomycin biosynthesis; Polyketide sugar unit biosynthesis; Acarbose and validamycin biosynthesis; Lipopolysaccharide biosynthesis; O-Antigen nucleotide sugar biosynthesis; Exopolysaccharide biosynthesis; Peptidoglycan biosynthesis; Teichoic acid biosynthesis; Glycerolipid metabolism; Inositol phosphate metabolism; Glycerophospholipid metabolism; alpha-Linolenic acid metabolism; Pyruvate metabolism; Xylene degradation; Toluene degradation; Chloroalkane and chloroalkene degradation; Aminobenzoate degradation; Glyoxylate and dicarboxylate metabolism; Nitrotoluene degradation; Propanoate metabolism; Styrene degradation; Butanoate metabolism; C5-Branched dibasic acid metabolism; One carbon pool by folate; Methane metabolism; Carbon fixation by Calvin cycle; Other carbon fixation pathways; Thiamine metabolism; Riboflavin metabolism; Vitamin B6 metabolism; Nicotinate and nicotinamide metabolism; Pantothenate and CoA biosynthesis; Biotin metabolism; Lipoic acid metabolism; Folate biosynthesis; Atrazine degradation; Porphyrin metabolism; Terpenoid backbone biosynthesis; Carotenoid biosynthesis; Pinene, camphor and geraniol degradation; Nitrogen metabolism; Sulfur metabolism; Biosynthesis of various plant secondary metabolites; Biosynthesis of unsaturated fatty acids
